# Acarbose and validamycin biosynthesis - Azospirillum sp. B510
KEGG pathway azl00525
Organism: Azospirillum sp. B510 (Prokaryotes > Bacteria > Alphaproteobacteria > Azospirillum)
Genes are placed on KEGG's reference pathway by orthology. The organism may not use every step.
Class: Metabolism > Biosynthesis of other secondary metabolites

Reactions:
* D-Glucose 1-phosphate => dTDP-glucose. dTTP + D-Glucose 1-phosphate <=> Diphosphate + dTDP-glucose (R02328, EC 2.7.7.24). Catalysed by glucose-1-phosphate thymidylyltransferase: rfbA (AZL_f01810).
* dTDP-glucose => dTDP-4-oxo-6-deoxy-D-glucose. dTDP-glucose <=> dTDP-4-oxo-6-deoxy-D-glucose + H2O (R06513, EC 4.2.1.46). Catalysed by dTDP-glucose 4,6-dehydratase: rfbB (AZL_f01790), rfbB (AZL_d02520).

Compounds on the reference map, across all species:
D-Glucose 1-phosphate; dTDP-glucose; dTDP-4-amino-4,6-dideoxy-D-glucose; Acarbose; dTDP-4-oxo-6-deoxy-D-glucose; Validamycin A; 2-epi-5-epi-Valiolone; 2-epi-5-epi-Valiolone 7-phosphate; 5-epi-Valiolone 7-phosphate; 5-epi-Valiolone; 2-Keto-5-epi-valiolone; Valienone; Valienone 7-phosphate; Salbostatin; Cetoniacytone A; Validoxylamine A; alpha-D-Sedoheptulopyranose 7-phosphate; Acarbose 7IV-phosphate; 5-epi-Valiolol 7-phosphate; 1-epi-Valienol 7-phosphate; 1,7-Diphospho-1-epi-valienol; NDP-1-epi-valienol 7-phosphate; dTDP-acarviose-7-phosphate; 1-epi-Valienol 1-phosphate; NDP-1-epi-valienol; Salbostatin 6'-phosphate; Validamine 7-phosphate; Validone 7-phosphate; Validoxylamine A 7'-phosphate; 2-Amino-5-epi-valiolone; 2-Aminovalienone; Cetoniacytone B; Validamycin B; Valienol 1-phosphate; GDP-valienol; Valienol 7-phosphate

Related pathways:
* Pentose phosphate pathway; Amino sugar and nucleotide sugar metabolism
